Organism: Homo sapiens
Category: Metabolite Pathway / Metabolic

Summary:
A triglyceride (TG, triacylglycerol, TAG, or triacylglyceride) is an ester derived from glycerol and three fatty acids. Triglycerides are the main constituents of body fat in humans and other animals, as well as vegetable fat. They are also present in the blood to enable the bidirectional transference of adipose fat and blood glucose from the liver, and are a major component of human skin oils. (Wikipedia) De novo biosynthesis of triglycerides is also known as the phosphatidic acid pathway, and it is mainly associated with the liver and adipose tissue. All membrane-localized enzymes are coloured dark green in the image. First, dihydroxyacetone phosphate (or glycerone phosphate) from glycolysis is used by the cytosolic enzyme glycerol-3-phosphate dehydrogenase [NAD(+)] to synthesize sn-glycerol 3-phosphate. Second, the mitochondrial outer membrane enzyme glycerol-3-phosphate acyltransferase esterifies an acyl-group to the sn-1 position of sn-glycerol 3-phosphate to form 1-acyl-sn-glycerol 3-phosphate (lysophosphatidic acid or LPA). The next three steps are localized to the endoplasmic reticulum membrane. The enzyme 1-acyl-sn-glycerol-3-phosphate acyltransferase converts LPA into phosphatidic acid (1,2-diacyl-sn-glycerol 3-phosphate) by esterifying an acyl-group to the sn-2 position of the glycerol backbone. Next, magnesium-dependent phosphatidate phosphatase catalyzes the conversion of phosphatidic acid into diacylglycerol. Last, the enzyme diacylglycerol O-acyltransferase synthesizes triacylglycerol from diacylglycerol and a fatty acyl-CoA.

Reactions:
1. NADH + Dihydroxyacetone phosphate + Hydrogen Ion => NAD + Glycerol 3-phosphate; catalyst: Glycerol-3-phosphate dehydrogenase [NAD(+)], cytoplasmic (GPD1)
2. Stearoyl-CoA + Glycerol 3-phosphate => Coenzyme A + LPA(18:0/0:0); catalyst: Glycerol-3-phosphate acyltransferase 1, mitochondrial (GPAM)
3. Eicosanoyl-CoA + LPA(18:0/0:0) => Coenzyme A + PA(18:0/20:0); catalyst: 1-acyl-sn-glycerol-3-phosphate acyltransferase alpha (AGPAT1)
4. PA(18:0/20:0) + Water => DG(18:0/20:0/0:0) + Phosphate; catalyst: Phosphatidate phosphatase LPIN1 (LPIN1)
5. Eicosapentaenoyl-CoA + DG(18:0/20:0/0:0) => Coenzyme A + TG(18:0/20:0/20:5(5Z,8Z,11Z,14Z,17Z)); catalyst: Diacylglycerol O-acyltransferase 1 (DGAT1)

Linked pathways:
Glycolysis via Dihydroxyacetone phosphate

Proteins:
1-acyl-sn-glycerol-3-phosphate acyltransferase alpha (AGPAT1, Q99943); Diacylglycerol O-acyltransferase 1 (DGAT1, O75907); Glycerol-3-phosphate acyltransferase 1, mitochondrial (GPAM, Q9HCL2); Glycerol-3-phosphate dehydrogenase [NAD(+)], cytoplasmic (GPD1, P21695); Phosphatidate phosphatase LPIN1 (LPIN1, Q14693)

Metabolites:
Coenzyme A; DG(18:0/20:0/0:0); Dihydroxyacetone phosphate; Eicosanoyl-CoA; Eicosapentaenoyl-CoA; Glycerol 3-phosphate; Hydrogen Ion; LPA(18:0/0:0); NAD; NADH; PA(18:0/20:0); Phosphate; Stearoyl-CoA; TG(18:0/20:0/20:5(5Z,8Z,11Z,14Z,17Z)); Water

References:
PMID 18238778, PMID 21873652, PMID 16214399, PMID 8944226, PMID 24549054, PMID 7772607, PMID 14702039, PMID 17974005

Pathway: De Novo Triacylglycerol Biosynthesis TG(18:0/20:0/20:5(5Z,8Z,11Z,14Z,17Z)) (SMP0018344, PW019219)